AGORA2 Staphylococcus aureus M0871: Exchange/demand reaction
Organism: Staphylococcus aureus M0871
177 reactions and 111 genes.

1. Demand for ATP, Cytosolic (DM_atp_c_)
   ATP + H2O => ADP + H+ + phosphate  (cytosol)

2. DNA replication (dreplication)
   => DNA replication  (cytosol)
   Genes: B465_RS17120 and B465_RS10725 and B465_RS17105 and B465_RS10825 and B465_RS17125 and B465_RS11150 and B465_RS11270 and B465_RS06045 and unknown gene and B465_RS10165 and (B465_RS05625 or B465_RS14060) and B465_RS13165 and B465_RS06075 and unknown gene and B465_RS09555 and B465_RS09640 and B465_RS10830 and B465_RS11745 and B465_RS17100 and B465_RS11835 and B465_RS10160 and B465_RS13170 and B465_RS09450

3. Protein biosynthesis (pbiosynthesis)
   => Protein biosynthesis  (cytosol)
   Genes: (B465_RS14750 or B465_RS10075) and B465_RS14810 and B465_RS05630 and B465_RS14785 and B465_RS14690 and B465_RS11565 and unknown gene and B465_RS14680 and B465_RS11965 and (B465_RS06240 or B465_RS0102940) and B465_RS06425 and B465_RS14695 and B465_RS14800 and B465_RS13140 and B465_RS11215 and B465_RS06105 and B465_RS06415 and B465_RS14740 and B465_RS14720 and B465_RS14735 and B465_RS14755 and B465_RS14650 and B465_RS14700 and B465_RS11265 and B465_RS06420 and B465_RS14795 and B465_RS14765 and B465_RS06375 and B465_RS14820 and B465_RS11430 and B465_RS14175 and B465_RS09465 and B465_RS09505 and B465_RS14805 and B465_RS11490 and B465_RS06450 and B465_RS14725 and B465_RS14745 and B465_RS14775 and B465_RS14790 and B465_RS06760 and B465_RS14760 and (B465_RS17670 or B465_RS11095 or B465_RS10070) and B465_RS09575 and B465_RS17170 and B465_RS11575 and B465_RS14770 and B465_RS10635 and unknown gene and B465_RS09070 and B465_RS05620 and B465_RS11650 and B465_RS14730 and B465_RS09590 and B465_RS17140 and B465_RS13145 and B465_RS06365 and B465_RS11720 and B465_RS06455 and B465_RS11740 and B465_RS09755 and B465_RS17095 and unknown gene and B465_RS11495 and B465_RS08855 and B465_RS11725 and B465_RS12110 and B465_RS11915 and B465_RS09355 and B465_RS09670 and B465_RS13150 and B465_RS06200 and B465_RS09075 and B465_RS14780 and B465_RS14655 and B465_RS08215 and B465_RS14815

4. RNA transcription (rtranscription)
   => RNA transcription  (cytosol)
   Genes: B465_RS17200 and B465_RS09585 and B465_RS14685 and unknown gene and B465_RS10650 and B465_RS17090 and B465_RS17195 and B465_RS06440 and B465_RS09720 and B465_RS09550 and unknown gene and B465_RS11145 and B465_RS06435

Boundary reactions, cytosol, leaves the system: 4-Hydroxy-benzyl alcohol; 5-deoxyribose; 5-Methylthio-D-ribose; S-Adenosyl-4-methylthio-2-oxobutanoate; Hydroquinone; Sodium; Biotin; 5-Deoxyadenosine; teichuronic acid (GlcA + GalNac, 45 repeating unit).

Boundary reactions, cytosol, both ways: 4,5-dihydroxy-2,3-pentanedione; Produced biomass; Peptidoglycan polymer (n-1 subunits); Sulfur.

Boundary reactions, extracellular space, both ways: 2-Oxobutanoate; 5-Aminosalicylic Acid (Mesalamine); Acetate; N-Acetyl-5-Aminosalicylic Acid; Acetaldehyde; N-acetyl-D-glucosamine; N-Acetylisoniazid; N-acetylneuraminate; (R)-Acetoin; Adenine; Adenosine; Adenosylcobalamin; 2-Oxoglutarate; D-alanine; L-alanine; L-alanyl-L-aspartate; L-alanyl-L-glutamine; L-alanyl-L-glutamate; L-alanylglycine; L-alanyl-L-histidine; L-alanyl-L-leucine; L-alanyl-L-threonine; L-arabinose; Arbutin; L-arginine; Arsenobetaine; arsenite; arsenate; L-aspartate; Biotin; benzoate; Benzamide; calcium(2+); Cob(I)alamin; Cadmium; L-cysteinylglycine; Choline; Choline sulfate; Citrate; Chloride; Carbon dioxide; Co2+; L-Carnitine; crotonobetaine; Cu2+; L-cysteine; Cytidine; 2-deoxyadenosine; Deoxycytidine; Gemcitabine; 2,2-Difluorodeoxyuridine; Deoxyguanosine; Diacetyl; Deoxyinosine; 2-deoxy-D-ribose; Deoxyuridine; Ethanol; formaldehyde; Fe2+; Fe3+; Ferrichrome; Folate; Formate; D-Fructose; L-Fucose 1-phosphate; D-Glucose 6-phosphate; D-Galactose; galactitol; D-Glucosamine; gamma-butyrobetaine; D-glucose; D-gluconate; L-glutamine; L-glutamate; Glycine; Glycyl-L-asparagine; Glycyl-L-aspartate; glycine betaine; Glycerol; Glycerol 3-phosphate; Gly-Cys; Glycyl-L-glutamine; Glycyl-L-glutamate; Glycylleucine; Glycyl-L-methionine; Glycylphenylalanine; Glycylproline; Glycyl-L-tyrosine; proton; Water; Hydrogen sulfide; Hg2+; L-histidine; L-isoleucine; Inosine; Isoniazid; potassium; D-lactate; L-lactate; Lactose; L-leucine; L-lysine; L-malate; Maltose; Maltohexaose; maltotriose; D-Mannose; D-Mannose 6-phosphate; methanol; D-Methionine; L-methionine; L-methionyl-L-alanine; L-methionine-R-sulfoxide; L-Methionine Sulfoxide; magnesium; Mn2+; D-Mannitol; Menaquinone 7; Menaquinone 8; Sodium; Nicotinate; Nicotinamide; Ammonium; nickel; Nitrite; Nitrate; O2; Ornithine; Lead; Protoheme; hydrogenphosphate; Pimelate; (R)-Pantothenate; Diphosphate; L-proline; Putrescine; R406; R788 (Fostamatinib); D-ribose; Riboflavin; Salicin; D-glucitol; D-serine; L-serine; Siroheme; sulfate; Spermidine; Succinate; Sucrose; Thiamin.

Boundary reactions, extracellular space, both ways: Thymidine; trimethylamine; Trimethylamine N-oxide; Trehalose; uracil; Urea; Uridine; L-valine; Xanthine; Zinc.

Genes: B465_RS17120, B465_RS10725, B465_RS17105, B465_RS10825, B465_RS17125, B465_RS11150, B465_RS11270, B465_RS06045, B465_RS10165, B465_RS05625, B465_RS14060, B465_RS13165, B465_RS06075, B465_RS09555, B465_RS09640, B465_RS10830, B465_RS11745, B465_RS17100, B465_RS11835, B465_RS10160, B465_RS13170, B465_RS09450, B465_RS14750, B465_RS10075, B465_RS14810, B465_RS05630, B465_RS14785, B465_RS14690, B465_RS11565, B465_RS14680, B465_RS11965, B465_RS06240, B465_RS0102940, B465_RS06425, B465_RS14695, B465_RS14800, B465_RS13140, B465_RS11215, B465_RS06105, B465_RS06415, B465_RS14740, B465_RS14720, B465_RS14735, B465_RS14755, B465_RS14650, B465_RS14700, B465_RS11265, B465_RS06420, B465_RS14795, B465_RS14765, B465_RS06375, B465_RS14820, B465_RS11430, B465_RS14175, B465_RS09465, B465_RS09505, B465_RS14805, B465_RS11490, B465_RS06450, B465_RS14725, B465_RS14745, B465_RS14775, B465_RS14790, B465_RS06760, B465_RS14760, B465_RS17670, B465_RS11095, B465_RS10070, B465_RS09575, B465_RS17170, B465_RS11575, B465_RS14770, B465_RS10635, B465_RS09070, B465_RS05620, B465_RS11650, B465_RS14730, B465_RS09590, B465_RS17140, B465_RS13145, B465_RS06365, B465_RS11720, B465_RS06455, B465_RS11740, B465_RS09755, B465_RS17095, B465_RS11495, B465_RS08855, B465_RS11725, B465_RS12110, B465_RS11915, B465_RS09355, B465_RS09670, B465_RS13150, B465_RS06200, B465_RS09075, B465_RS14780, B465_RS14655, B465_RS08215, B465_RS14815, B465_RS17200, B465_RS09585, B465_RS14685, B465_RS10650, B465_RS17090, B465_RS17195, B465_RS06440, B465_RS09720, B465_RS09550, B465_RS11145, B465_RS06435